AGORA2 Delftia acidovorans CCUG 274B: Glutathione metabolism
Organism: Delftia acidovorans CCUG 274B
14 reactions and 29 genes.

- L-gamma-Glutamyl-L-amino acid <=> 5-oxoprolinate + L-2-Amino acid in the cytosol. (5-L-Glutamyl)-L-amino-acid 5-glutamyltransferase (cyclizing), encoded by WP_016447409.1.
- 5-oxoprolinate + ATP + 2 H2O => ADP + L-glutamate + H+ + phosphate in the cytosol. 5-Oxoproline Amidohydrolase (ATP-Hydrolysing) (Ir) (EC 3.5.2.9), encoded by WP_016447658.1.
- L-3-Cyanoalanine + L-glutamate + H+ <=> gamma-Glutamyl-beta-cyanoalanine + H2O in the cytosol. (5-Glutamyl)-peptide:amino-acid 5-glutamyltransferase (EC 2.3.2.2), encoded by HMPREF9701_RS04805 or HMPREF9701_RS17830 or HMPREF9701_RS15055 or HMPREF9701_RS05755.
- L-3-Cyanoalanine + L-glutamate + 2 H+ => gamma-Glutamyl-3-aminopropiononitrile + CO2 + H2O in the cytosol. (5-Glutamyl)-peptide:amino-acid 5-glutamyltransferase (EC 2.3.2.2), encoded by HMPREF9701_RS17830 or HMPREF9701_RS15055 or HMPREF9701_RS04805 or HMPREF9701_RS05755.
- L-cysteinylglycine + L-glutamate => Reduced glutathione + H2O in the cytosol. Gamma-glutamyltransferase (EC 2.3.2.2), encoded by HMPREF9701_RS05755 or HMPREF9701_RS04805 or HMPREF9701_RS15055 or HMPREF9701_RS17830.
- 15(S)-HPETE(1-) + 2 Reduced glutathione <=> Oxidized glutathione + H2O + (15S)-15-Hydroxy-5,8,11-cis-13-trans-eicosatetraenoate in the cytosol. Glutathione: 15-HPETE oxidoreductase, encoded by WP_013804566.1 or HMPREF9701_RS18355.
- 2 Reduced glutathione + NADP+ <=> Oxidized glutathione + H+ + NADPH in the cytosol. glutathione disulfide reductase (EC 1.8.1.7), encoded by HMPREF9701_RS15985.
- 2 Reduced glutathione + Hydrogen peroxide => Oxidized glutathione + 2 H2O in the cytosol. Glutathione Peroxidase (EC 1.11.1.9), encoded by (HMPREF9701_RS18355 or WP_013804566.1) or (HMPREF9701_RS18355 or WP_013804566.1).
- (gamma-Glutamylcysteine)n-glycine + Reduced glutathione <=> [Glu(-Cys)]n+1-Gly + Glycine in the cytosol. Glutathione:poly(4-glutamyl-cysteinyl)glycine 4-glutamylcysteinyltransferase, encoded by WP_016449552.1 or WP_016448064.1 or WP_016448237.1 or WP_016449779.1.
- ATP + gamma-L-Glutamyl-L-cysteine + Glycine => ADP + Reduced glutathione + H+ + phosphate in the cytosol. Glutathione Synthetase (EC 6.3.2.3), encoded by HMPREF9701_RS29175.
- ATP + L-cysteine + L-glutamate => ADP + gamma-L-Glutamyl-L-cysteine + H+ + phosphate in the cytosol. Gamma-Glutamylcysteine Synthetase (EC 6.3.2.2), encoded by WP_034348046.1 or HMPREF9701_RS23015 or WP_012207794.1 or WP_013804717.1.
- gamma-L-Glutamyl-L-cysteine => 5-oxoprolinate + L-cysteine in the cytosol. (5-L-Glutamyl)-L-Amino-Acid 5-Glutamyltransferase (Cyclizing) (EC 2.3.2.4), encoded by WP_016447409.1.
- L-cysteinylglycine + H2O => L-cysteine + Glycine in the cytosol. Alanyl Aminopeptidase (Cys-Gly) (EC 3.4.11.1, 3.4.11.2, 3.4.11.23, 3.4.13.-, 3.4.13.18), encoded by (WP_016447577.1 or WP_016450769.1 or HMPREF9701_RS27475 or HMPREF9701_RS31280) or HMPREF9701_RS16425 or HMPREF9701_RS25310 or HMPREF9701_RS16660 or HMPREF9701_RS22755 or HMPREF9701_RS16660.
- N1,N8-Bis(glutathionyl)spermidine + Hydroperoxide <=> H2O + ROH + Trypanothione disulfide in the cytosol. trypanothione:hydroperoxide oxidoreductase, encoded by WP_012207021.1 or WP_016445472.1 or WP_016447610.1.

Genes: HMPREF9701_RS04805, HMPREF9701_RS17830, HMPREF9701_RS15055, HMPREF9701_RS05755, WP_016447409.1, WP_016447577.1, WP_016450769.1, HMPREF9701_RS27475, HMPREF9701_RS31280, HMPREF9701_RS16425, HMPREF9701_RS25310, HMPREF9701_RS16660, HMPREF9701_RS22755, WP_034348046.1, HMPREF9701_RS23015, WP_012207794.1, WP_013804717.1, WP_013804566.1, HMPREF9701_RS18355, HMPREF9701_RS15985, HMPREF9701_RS29175, WP_016447658.1, WP_016449552.1, WP_016448064.1, WP_016448237.1, WP_016449779.1, WP_012207021.1, WP_016445472.1, WP_016447610.1